One subsystem of blankName (QuantitativeBiology/ai-hackathon-humangem), a genome-scale metabolic model of Homo sapiens: 109 reactions and 136 genes.

1. ADP phosphohydrolase, EC 3.6.1.5, 3.6.1.6
   ADP + H2O → AMP + H+ + Pi  (cytosol)
   Genes: ENTPD2 or ENTPD1 or ENTPD3 or CANT1 or ENTPD5 or ENTPD8 or ENTPD4 or ENTPD6
   Evidence: PMID 11278936

2. ATP diphosphate-lyase (cyclizing, EC 4.6.1.1, 4.6.1.2
   ATP → cAMP + PPi  (cytosol)
   Genes: (GUCY1B1 and GUCY1A1) or GUCY2C or ADCY2 or GUCY2F or ADCY7 or ADCY4 or GUCY2D or ADCY3 or ADCY10 or GUCY1A2 or ADCY8 or NPR2 or ADCY9 or ADCY1 or NPR1 or ADCY5 or ADCY6
   Evidence: PMID 10966920, 15659711

3. adenosine 3',5'-phosphate 5'-nucleotidohydrolase, EC 3.1.4.17
   cAMP + H2O → AMP + H+  (cytosol)
   Genes: PDE4A or PDE8A or PDE6C or PDE4C or PDE10A or PDE8B or PDE4D or PDE1A or PDE1B or PDE11A or PDE6A or PDE6B or PDE5A or PDE6H or PDE3B or PDE1C or PDE9A or PDE7B or PDE3A or PDE4B or PDE6G or PDE2A or PDE7A
   Evidence: PMID 10441464, 11368177, 14604994, 17324123, 3007144

4. ATP:AMP phosphotransferase, EC 2.7.4.3
   2 ADP ⇌ AMP + ATP  (cytosol)
   Genes: AK2 or AK6 or AK1 or AK7 or AK3 or AK5 or AK9 or AK4 or AK8 or TAF9
   Evidence: PMID 16798851, 1969292, 211388, 6182143, 6244157

5. ATP:AMP phosphotransferase, EC 2.7.4.3
   2 ADP ⇌ AMP + ATP  (mitochondria)
   Genes: AK2 or AK6 or AK1 or AK7 or AK3 or AK5 or AK9 or AK4 or AK8 or TAF9
   Evidence: PMID 16798851, 1969292, 211388, 6182143, 6244157

6. adenosine 5'-monophosphate phosphohydrolase, EC 3.1.3.5
   AMP + H2O → adenosine + Pi  (cytosol)
   Genes: ACP3 or NT5C2 or NT5C1A or NT5C3A or NT5C or NT5E or NT5C3B or RBAK or NT5C1B or NT5M
   Evidence: PMID 1550832

7. ATP:adenosine 5'-phosphotransferase, EC 2.7.1.20, 2.7.1.74
   adenosine + ATP → ADP + AMP + H+  (cytosol)
   Genes: ADK or DCK
   Evidence: PMID 132087, 3030413, 6315069

8. Adenosine aminohydrolase, EC 3.5.4.4
   adenosine + H2O → inosine + NH3  (cytosol)
   Genes: ADA2 or ADA
   Evidence: PMID 15016824

9. inosine:phosphate alpha-D-ribosyltransferase, EC 2.4.2.1
   inosine + Pi ⇌ hypoxanthine + ribose-1-phosphate  (cytosol)
   Genes: PNP
   Evidence: PMID 2301, 37803

10. IMP:diphosphate phospho-D-ribosyltransferase, EC 2.4.2.8
   hypoxanthine + PRPP → IMP + PPi  (cytosol)
   Genes: HPRT1
   Evidence: PMID 16861950

11. IMP 1,2-hydrolase (decyclizing), EC 3.5.4.10
   FAICAR ⇌ H2O + IMP  (cytosol)
   Genes: ATIC
   Evidence: PMID 8567683, 9332377

12. IMP:NAD+ oxidoreductase, EC 1.1.1.205
   H2O + IMP + NAD+ → H+ + NADH + xanthosine-5-phosphate  (cytosol)
   Genes: IMPDH1 or IMPDH2
   Evidence: PMID 4371273

13. Xanthosine-5'-phosphate:L-glutamine amido-ligase (AMP-forming), EC 6.3.5.2
   ATP + glutamine + H2O + xanthosine-5-phosphate → AMP + glutamate + GMP + 2 H+ + PPi  (cytosol)
   Genes: GMPS
   Evidence: PMID 3436958, 6260205, 8089153

14. ATP:GMP phosphotransferase, EC 2.7.4.8
   ADP + GDP ⇌ ATP + GMP  (cytosol)
   Genes: GUK1
   Evidence: PMID 8663313

15. inosine-5'-phosphate:NADP+ oxidoreductase (aminating), EC 1.7.1.7
   GMP + H+ + NADPH → IMP + NADP+ + NH3  (cytosol)
   Genes: GMPR2 or GMPR
   Evidence: PMID 12009299, 12669231

16. IMP:L-aspartate ligase (GDP-forming), EC 6.3.4.4
   aspartate + GTP + IMP → adenylosuccinate + GDP + 2 H+ + Pi  (cytosol)
   Genes: ADSS2 or ADSS1
   Evidence: PMID 1592113

17. N6-(1,2-dicarboxyethyl)AMP AMP-lyase (fumarate-forming), EC 4.3.2.2
   AMP + fumarate ⇌ adenylosuccinate  (cytosol)
   Genes: TNRC6B or ADSL
   Evidence: PMID 1872474

18. inosine 5'-monophosphate phosphohydrolase, EC 3.1.3.5
   H2O + IMP → inosine + Pi  (cytosol)
   Genes: ACP3 or NT5C2 or NT5C1A or NT5C3A or NT5C or NT5E or NT5C3B or RBAK or NT5C1B or NT5M
   Evidence: PMID 11690631, 7999131

19. Insosine Kinase
   ATP + inosine → ADP + H+ + IMP  (cytosol)

20. guanosine 5'-monophosphate phosphohydrolase, EC 3.1.3.5
   GMP + H2O → guanosine + Pi  (cytosol)
   Genes: ACP3 or NT5C2 or NT5C1A or NT5C3A or NT5C or NT5E or NT5C3B or RBAK or NT5C1B or NT5M
   Evidence: PMID 10899995

21. guanosine:phosphate alpha-D-ribosyltransferase, EC 2.4.2.15, 2.4.2.1
   guanosine + Pi ⇌ guanine + ribose-1-phosphate  (cytosol)
   Genes: PNP
   Evidence: PMID 2301, 37803

22. GMP:diphosphate 5-phospho-alpha-D-ribosyltransferase, EC 2.4.2.8
   guanine + PRPP → GMP + PPi  (cytosol)
   Genes: HPRT1
   Evidence: PMID 15178494, 17081813, 7402756

23. Guanine aminohydrolase, EC 3.5.4.3
   guanine + H2O → NH3 + xanthine  (cytosol)
   Genes: GDA
   Evidence: PMID 10348987, 14342518, 16742482, 4821397, 4822729, 950009

24. xanthine:NAD+ oxidoreductase, EC 1.17.1.4
   H2O + NAD+ + xanthine → H+ + NADH + urate  (cytosol)
   Genes: XDH
   Evidence: PMID 11246119, 12632927

25. MAR06602, EC 1.11.1.7
   H2O2 + urate ⇌ alloxan + 2 H+ + urea  (cytosol)
   Genes: PRDX6 or EPX or PXDN or LPO
   Evidence: PMID 10600166

26. MAR06605
   H2O + urate radical ⇌ hydroxide + urate  (cytosol)
   Evidence: PMID 8325534

27. MAR06606
   ascorbate + urate radical ⇌ monodehydroascorbate + urate  (cytosol)
   Evidence: PMID 8325534

28. MAR06607
   H2O + urate radical ⇌ hydroxyl radical + urate  (cytosol)

29. urate:oxygen oxidoreductase, EC 1.7.3.3
   H2O + O2 + urate ⇌ 5-hydroxyisourate + H2O2  (cytosol)

30. MAR06610
   5-hydroxyisourate + H2O → allantoin + CO2  (cytosol)
   Evidence: PMID 8248161, 11342423

31. (S)-allantoin amidohydrolase, EC 3.5.2.5
   allantoin + H2O ⇌ allantoate + H+  (cytosol)
   Evidence: PMID 11342423, 8248161

32. Allantoate amidinohydrolase, EC 3.5.3.4
   allantoate + H2O → urea + ureidoglycolate  (cytosol)
   Genes: ALLC

33. MAR03167, EC 2.5.1.18
   urate → H+ + urate radical  (cytosol)
   Evidence: PMID 8325534

34. Xanthine:oxygen oxidoreductase, EC 1.17.3.2
   H2O + O2 + xanthine → H2O2 + urate  (cytosol)
   Genes: XDH
   Evidence: PMID 16087479, 1643670, 16756494, 18600557, 8343533

35. xanthosine:orthophosphate ribosyltransferase, EC 2.4.2.1
   Pi + xanthosine ⇌ ribose-1-phosphate + xanthine  (cytosol)
   Genes: PNP
   Evidence: PMID 2301, 37803

36. XMP:pyrophosphate phosphoribosyltransferase, EC 2.4.2.22
   PRPP + xanthine → PPi + xanthosine-5-phosphate  (cytosol)
   Genes: HPRT1

37. Xanthosine-5'-phosphate:ammonia ligase (AMP-forming), EC 6.3.4.1
   ATP + NH3 + xanthosine-5-phosphate → AMP + GMP + H+ + PPi  (cytosol)
   Genes: GMPS
   Evidence: PMID 6260205, 6698284, 7559506, 7706277, 8089153

38. xanthosine 5'-phosphate phosphohydrolase, EC 3.1.3.5
   H2O + xanthosine-5-phosphate → Pi + xanthosine  (cytosol)
   Genes: ACP3 or NT5C2 or NT5C1A or NT5C3A or NT5C or NT5E or NT5C3B or RBAK or NT5C1B or NT5M
   Evidence: PMID 11690631, 17405878, 6284244, 7999131

39. Deoxyguanosine:orthophosphate ribosyltransferase, EC 2.4.2.1, 2.4.2.4
   2-deoxy-D-ribose-1-phosphate + guanine ⇌ deoxyguanosine + Pi  (cytosol)
   Genes: PNP
   Evidence: PMID 2301, 37803

40. ATP:deoxyguanosine 5'-phosphotransferase, EC 2.7.1.113
   ATP + deoxyguanosine → ADP + dGMP + H+  (cytosol)
   Genes: DGUOK
   Evidence: PMID 15748706

41. 2'-deoxyguanosine 5'-monophosphate phosphohydrolase, EC 3.1.3.5
   dGMP + H2O → deoxyguanosine + Pi  (cytosol)
   Genes: ACP3 or NT5C2 or NT5C1A or NT5C3A or NT5C or NT5E or NT5C3B or RBAK or NT5C1B or NT5M
   Evidence: PMID 11690631, 17405878, 6284244, 7999131

42. ATP:dGMP phosphotransferase, EC 2.7.4.8
   ADP + dGDP ⇌ ATP + dGMP  (cytosol)
   Genes: GUK1
   Evidence: PMID 164875, 211390, 3024975, 4307347, 5552394

43. hypoxanthine:NAD+ oxidoreductase, EC 1.17.1.4
   H2O + hypoxanthine + NAD+ → H+ + NADH + xanthine  (cytosol)
   Genes: XDH
   Evidence: PMID 2713424, 8248161

44. Hypoxanthine:oxygen oxidoreductase, EC 1.17.3.2
   H2O + hypoxanthine + O2 → H2O2 + xanthine  (cytosol)
   Genes: XDH
   Evidence: PMID 11993848, 1643670, 3010873, 8343533

45. Deoxyinosine:orthophosphate ribosyltransferase, EC 2.4.2.1, 2.4.2.4
   2-deoxy-D-ribose-1-phosphate + hypoxanthine ⇌ deoxyinosine + Pi  (cytosol)
   Genes: PNP
   Evidence: PMID 2301, 37803

46. Adenosine Kinase
   adenosine + GTP → AMP + GDP + H+  (cytosol)
   Evidence: PMID 16816105, 17403938

47. Adenosine Kinase
   adenosine + dGTP → AMP + dGDP + H+  (cytosol)
   Evidence: PMID 16816105, 17403938

48. dGTP:pyruvate 2-O-phosphotransferase, EC 2.7.1.40
   dGDP + H+ + PEP → dGTP + pyruvate  (cytosol)
   Genes: PKM or PKLR
   Evidence: PMID 1009117, 7154942

49. ATP:dGDP phosphotransferase, EC 2.7.4.6
   ADP + dGTP ⇌ ATP + dGDP  (cytosol)
   Genes: NME3 or NME4 or NME7 or NME6 or NME1 or NME2
   Evidence: PMID 11768308, 2546816, 2832402

50. adenosine 5'-monophosphate phosphohydrolase, EC 3.1.3.5
   AMP + H2O → adenosine + Pi  (extracellular)
   Genes: ACP3 or NT5C2 or NT5C1A or NT5C3A or NT5C or NT5E or NT5C3B or RBAK or NT5C1B or NT5M
   Evidence: PMID 1550832

51. Adenosine aminohydrolase, EC 3.5.4.4
   adenosine + H2O → inosine + NH3  (extracellular)
   Genes: ADA2 or ADA
   Evidence: PMID 15016824

52. adenosine 5'-monophosphate phosphohydrolase, EC 3.1.3.5
   AMP + H2O → adenosine + Pi  (mitochondria)
   Genes: ACP3 or NT5C2 or NT5C1A or NT5C3A or NT5C or NT5E or NT5C3B or RBAK or NT5C1B or NT5M
   Evidence: PMID 1550832

53. GTP diphosphate-lyase (cyclizing, EC 4.6.1.1, 4.6.1.2
   GTP → cGMP + PPi  (cytosol)
   Genes: (GUCY1B1 and GUCY1A1) or GUCY2C or ADCY2 or GUCY2F or ADCY7 or ADCY4 or GUCY2D or ADCY3 or ADCY10 or GUCY1A2 or ADCY8 or NPR2 or ADCY9 or ADCY1 or NPR1 or ADCY5 or ADCY6
   Evidence: PMID 11952099

54. Guanosine 3',5'-cyclic phosphate 5'-nucleotidohydrolase, EC 3.1.4.17, 3.1.4.35
   cGMP + H2O → GMP + H+  (cytosol)
   Genes: PDE4A or PDE8A or PDE6C or PDE4C or PDE10A or PDE8B or PDE4D or PDE1A or PDE1B or PDE11A or PDE6A or PDE6B or PDE5A or PDE6H or PDE3B or PDE1C or PDE9A or PDE7B or PDE3A or PDE4B or PDE6G or PDE2A or PDE7A
   Evidence: PMID 14604994

55. AMP aminohydrolase, EC 3.5.4.17, 3.5.4.6
   AMP + H2O → IMP + NH3  (cytosol)
   Genes: AMPD2 or AMPD1 or AMPD3
   Evidence: PMID 12482028, 7034783

56. AMP:diphosphate phospho-D-ribosyltransferase, EC 2.4.2.7
   adenine + PRPP → AMP + PPi  (cytosol)
   Genes: APRT
   Evidence: PMID 6778226, 692402

57. AMP:diphosphate phospho-D-ribosyltransferase, EC 2.4.2.7
   adenine + PRPP → AMP + PPi  (extracellular)
   Genes: APRT
   Evidence: PMID 6778226, 692402

58. GDP phosphohydrolase, EC 3.6.1.5, 3.6.1.6, 3.6.1.42
   GDP + H2O → GMP + H+ + Pi  (extracellular)
   Genes: ENTPD2 or ENTPD1 or ENTPD3 or CANT1 or ENTPD5 or ENTPD8 or ENTPD4 or ENTPD6
   Evidence: PMID 8529670

59. guanosine 5'-monophosphate phosphohydrolase, EC 3.1.3.5
   GMP + H2O → guanosine + Pi  (extracellular)
   Genes: ACP3 or NT5C2 or NT5C1A or NT5C3A or NT5C or NT5E or NT5C3B or RBAK or NT5C1B or NT5M
   Evidence: PMID 10899995

60. ATP:GMP phosphotransferase, EC 2.7.4.8
   ADP + GDP ⇌ ATP + GMP  (mitochondria)
   Genes: GUK1
   Evidence: PMID 8663313

61. ATP:guanosine 5'-phosphotransferase, EC 2.7.1.73
   ADP + GMP + H+ → ATP + guanosine  (mitochondria)

62. GTP diphosphohydrolase (diphosphate-forming), EC 3.6.1.19, 3.6.1.8
   GTP + H2O → GMP + H+ + PPi  (cytosol)
   Genes: ITPA
   Evidence: PMID 11278832, 4310599

63. GTP:pyruvate 2-O-phosphotransferase, EC 2.7.1.40
   GDP + H+ + PEP → GTP + pyruvate  (cytosol)
   Genes: PKM or PKLR
   Evidence: PMID 1009117, 7154942

64. ITP phosphohydrolase, EC 3.6.1.5
   H2O + ITP → H+ + IDP + Pi  (extracellular)
   Genes: ENTPD1 or ENTPD3 or ENTPD8
   Evidence: PMID 15652174, 16752921, 17095758

65. 5-phosphoribosylamine:diphosphate phospho-alpha-D-ribosyltransferase (glutamate-amidating), EC 2.4.2.14
   glutamine + H2O + PRPP → 5-phosphoribosylamine + glutamate + PPi  (cytosol)
   Genes: PPAT
   Evidence: PMID 447621, 8380692

66. 5-Phospho-D-ribosylamine:glycine ligase (ADP-forming), EC 6.3.4.13
   5-phosphoribosylamine + ATP + glycine → ADP + GAR + H+ + Pi  (cytosol)
   Genes: GART
   Evidence: PMID 8299947

67. ITP:D-glucose 6-phosphotransferase, EC 2.7.1.1
   glucose + ITP → glucose-6-phosphate + H+ + IDP  (cytosol)
   Genes: HKDC1 or HK1 or HK2 or HK3
   Evidence: PMID 16906315, 7061426, 7150652, 8717435

68. ATP:IDP phosphotransferase, EC 2.7.4.6
   ADP + ITP ⇌ ATP + IDP  (cytosol)
   Genes: NME3 or NME4 or NME7 or NME6 or NME1 or NME2
   Evidence: PMID 11768308

69. ITP:D-fructose 6-phosphotransferase, EC 2.7.1.1
   fructose + ITP → fructose-6-phosphate + H+ + IDP  (cytosol)
   Genes: HKDC1 or HK1 or HK2 or HK3
   Evidence: PMID 16906315, 7061426, 7150652, 8717435

70. ITP:D-mannose 6-phosphotransferase, EC 2.7.1.1
   ITP + mannose → H+ + IDP + mannose-6-phosphate  (cytosol)
   Genes: HKDC1 or HK1 or HK2 or HK3
   Evidence: PMID 16906315, 7061426, 7150652, 8717435

71. ITP:D-glucosamine 6-phosphotransferase, EC 2.7.1.1
   glucosamine + ITP → glucosamine-6-phosphate + H+ + IDP  (cytosol)
   Genes: HKDC1 or HK1 or HK2 or HK3
   Evidence: PMID 16906315, 7061426, 7150652, 8717435

72. 2'-deoxyadenosine 5'-triphosphate:oxydized-thioredoxin 2'-oxidoreductase, EC 1.17.4.1
   ATP + thioredoxin → dATP + H2O + oxidized thioredoxin  (cytosol)
   Genes: (RRM2B and TXN2 and RRM1 and RRM2) or (RRM2B and TXN and RRM1 and RRM2)
   Evidence: PMID 6121703, 8074691

73. dATP:D-glucose 6-phosphotransferase, EC 2.7.1.1
   dATP + glucose → dADP + glucose-6-phosphate + H+  (cytosol)
   Genes: HKDC1 or HK1 or HK2 or HK3
   Evidence: PMID 16906315, 7061426, 7150652, 8717435

74. dATP:pyruvate 2-O-phosphotransferase, EC 2.7.1.40
   dADP + H+ + PEP → dATP + pyruvate  (cytosol)
   Genes: PKM or PKLR
   Evidence: PMID 1009117, 7154942

75. dATP:D-fructose 6-phosphotransferase, EC 2.7.1.1
   dATP + fructose → dADP + fructose-6-phosphate + H+  (cytosol)
   Genes: HKDC1 or HK1 or HK2 or HK3
   Evidence: PMID 16906315, 7061426, 7150652, 8717435

76. ATP:dAMP phosphotransferase, EC 2.7.4.11, 2.7.4.3
   ADP + dADP ⇌ ATP + dAMP  (cytosol)
   Genes: AK2 or ACADVL or AK6 or ACOX3 or AK1 or ACADM or AK7 or AK3 or ACAD8 or AK5 or AK9 or AK4 or AK8 or ACAD9
   Evidence: PMID 11768308

77. 2'-deoxyadenosine 5'-monophosphate phosphohydrolase, EC 3.1.3.5
   dAMP + H2O → deoxyadenosine + Pi  (cytosol)
   Genes: ACP3 or NT5C2 or NT5C1A or NT5C3A or NT5C or NT5E or NT5C3B or RBAK or NT5C1B or NT5M
   Evidence: PMID 11690631, 17405878, 6284244, 7999131

78. deoxyadenosine aminohydrolase, EC 3.5.4.4
   deoxyadenosine + H2O → deoxyinosine + NH3  (cytosol)
   Genes: ADA2 or ADA
   Evidence: PMID 12381379, 4625871, 9388

79. Deoxyadenosine:orthophosphate ribosyltransferase, EC 2.4.2.1, 2.4.2.4
   2-deoxy-D-ribose-1-phosphate + adenine ⇌ deoxyadenosine + Pi  (cytosol)
   Genes: PNP
   Evidence: PMID 2301, 37803

80. ATP:dADP phosphotransferase, EC 2.7.4.6
   ADP + dATP ⇌ ATP + dADP  (cytosol)
   Genes: NME3 or NME4 or NME7 or NME6 or NME1 or NME2
   Evidence: PMID 11768308

81. dATP:D-mannose 6-phosphotransferase, EC 2.7.1.1
   dATP + mannose → dADP + H+ + mannose-6-phosphate  (cytosol)
   Genes: HKDC1 or HK1 or HK2 or HK3
   Evidence: PMID 16906315, 7061426, 7150652, 8717435

82. dATP:D-glucosamine 6-phosphotransferase, EC 2.7.1.1
   dATP + glucosamine → dADP + glucosamine-6-phosphate + H+  (cytosol)
   Genes: HKDC1 or HK1 or HK2 or HK3
   Evidence: PMID 16906315, 7061426, 7150652, 8717435

83. 2'-deoxyadenosine 5'-diphosphate:oxidized-thioredoxin 2'-oxidoreductase, EC 1.17.4.1
   ADP + thioredoxin → dADP + H2O + oxidized thioredoxin  (cytosol)
   Genes: (RRM2B and TXN2 and RRM1 and RRM2) or (RRM2B and TXN and RRM1 and RRM2)
   Evidence: PMID 6121703, 8074691

84. 2'-deoxyguanosine 5'-triphosphate:oxydized-thioredoxin 2'-oxidoreductase, EC 1.17.4.1
   GTP + thioredoxin → dGTP + H2O + oxidized thioredoxin  (cytosol)
   Genes: (RRM2B and TXN2 and RRM1 and RRM2) or (RRM2B and TXN and RRM1 and RRM2)
   Evidence: PMID 6121703, 8074691

85. 2'-deoxyguanosine 5'-diphosphate:oxidized-thioredoxin 2'-oxidoreductase, EC 1.17.4.1
   GDP + thioredoxin → dGDP + H2O + oxidized thioredoxin  (cytosol)
   Genes: (RRM2B and TXN2 and RRM1 and RRM2) or (RRM2B and TXN and RRM1 and RRM2)
   Evidence: PMID 6121703, 8074691

86. 2'-deoxyuridine 5'-triphosphate:oxydized-thioredoxin 2'-oxidoreductase, EC 1.17.4.1
   CTP + thioredoxin → dCTP + H2O + oxidized thioredoxin  (cytosol)
   Genes: (RRM2B and TXN2 and RRM1 and RRM2) or (RRM2B and TXN and RRM1 and RRM2)
   Evidence: PMID 6121703, 8074691

87. 2'-deoxyuridine 5'-triphosphate:oxydized-thioredoxin 2'-oxidoreductase, EC 1.17.4.1
   thioredoxin + UTP → dUTP + H2O + oxidized thioredoxin  (cytosol)
   Genes: (RRM2B and TXN2 and RRM1 and RRM2) or (RRM2B and TXN and RRM1 and RRM2)
   Evidence: PMID 6121703, 8074691

88. 2'-deoxycytidine diphosphate:oxidized-thioredoxin 2'-oxidoreductase, EC 1.17.4.1
   CDP + thioredoxin → dCDP + H2O + oxidized thioredoxin  (cytosol)
   Genes: (RRM2B and TXN2 and RRM1 and RRM2) or (RRM2B and TXN and RRM1 and RRM2)
   Evidence: PMID 6121703, 8074691

89. 2'-deoxyuridine 5'-diphosphate:oxidized-thioredoxin 2'-oxidoreductase, EC 1.17.4.1
   thioredoxin + UDP → dUDP + H2O + oxidized thioredoxin  (cytosol)
   Genes: (RRM2B and TXN2 and RRM1 and RRM2) or (RRM2B and TXN and RRM1 and RRM2)
   Evidence: PMID 6121703, 8074691

90. 1-(5-phospho-D-ribosyl)-5-amino-4-imidazolecarboxylate carboxy-lyase, EC 4.1.1.21
   5-phosphoribosyl-4-carboxy-5-aminoimidazole + H+ ⇌ AIR + CO2  (cytosol)
   Genes: PAICS
   Evidence: PMID 4772278

91. 5'-Phosphoribosylformylglycinamide:L-glutamine amido-ligase (ADP-forming), EC 6.3.5.3
   ATP + glutamine + H2O + N-formyl-GAR → 5-phosphoribosylformylglycinamidine + ADP + glutamate + H+ + Pi  (cytosol)
   Genes: PFAS
   Evidence: PMID 6722784

92. 2-(Formamido)-N1-(5-phosphoribosyl)acetamidine cyclo-ligase (ADP-forming), EC 6.3.3.1
   5-phosphoribosylformylglycinamidine + ATP → ADP + AIR + 2 H+ + Pi  (cytosol)
   Genes: GART
   Evidence: PMID 4084560

93. 1-(5-Phosphoribosyl)-5-amino-4-carboxyimidazole:L-aspartate ligase (ADP-forming), EC 6.3.2.6
   5-phosphoribosyl-4-carboxy-5-aminoimidazole + aspartate + ATP → ADP + H+ + Pi + SAICAR  (cytosol)
   Genes: PAICS
   Evidence: PMID 17224163

94. 1-(5'-Phosphoribosyl)-5-amino-4-(N-succinocarboxamide)-imidazole AMP-lyase, EC 4.3.2.2
   AICAR + fumarate ⇌ SAICAR  (cytosol)
   Genes: TNRC6B or ADSL
   Evidence: PMID 1872474

95. 10-Formyltetrahydrofolate:5'-phosphoribosyl-5-amino-4-imidazolecarboxamide formyltransferase, EC 2.1.2.3
   10-formyl-THF + AICAR ⇌ FAICAR + THF  (cytosol)
   Genes: ATIC
   Evidence: PMID 11381136

96. GTP:uridine 5'-phosphotransferase, EC 2.7.1.48
   GTP + uridine → GDP + H+ + UMP  (cytosol)
   Genes: UCK1 or UCK2 or UCKL1

97. MAR06603, EC 1.11.1.7
   H2O2 + urate ⇌ alloxan + 2 H+ + urea  (extracellular)
   Genes: PRDX6 or EPX or PXDN or LPO
   Evidence: PMID 10600166

98. ADP-ribose ribophosphohydrolase, EC 3.6.1.13, 3.6.1.53
   ADP-ribose + H2O → AMP + 2 H+ + ribose-5-phosphate  (cytosol)
   Genes: NUDT5 or ADPRM or NUDT9

99. Hypoxanthine:oxygen oxidoreductase, EC 1.17.3.2
   FAD + H2O + hypoxanthine → FADH2 + xanthine  (peroxisome)
   Genes: XDH

100. xanthine:NAD+ oxidoreductase, EC 1.17.1.4
   H2O + NAD+ + xanthine → H+ + NADH + urate  (peroxisome)
   Genes: XDH
   Evidence: PMID 11246119, 12632927

101. Xanthine:oxygen oxidoreductase, EC 1.17.3.2
   FAD + H2O + xanthine → FADH2 + urate  (peroxisome)
   Genes: XDH
   Evidence: PMID 16087479, 1643670, 16756494, 18600557, 8343533

102. Adenine aminohydrolase
   adenine + H2O → hypoxanthine + NH3  (cytosol)

103. ATP:GDP phosphotransferase, EC 2.7.4.6
   ADP + GTP ⇌ ATP + GDP  (cytosol)
   Genes: NME3 or NME4 or NME7 or NME6 or NME1 or NME2
   Evidence: PMID 11768308

104. ATP:GDP phosphotransferase, EC 2.7.4.6
   ADP + GTP ⇌ ATP + GDP  (mitochondria)
   Genes: NME3 or NME4 or NME7 or NME6 or NME1 or NME2
   Evidence: PMID 11768308

105. ATP:dADP phosphotransferase, EC 2.7.4.6
   ADP + dATP → ATP + dADP  (mitochondria)
   Genes: NME3 or NME4 or NME7 or NME6 or NME1 or NME2
   Evidence: PMID 11768308

106. ATP:dGDP phosphotransferase, EC 2.7.4.6
   ADP + dGTP → ATP + dGDP  (mitochondria)
   Genes: NME3 or NME4 or NME7 or NME6 or NME1 or NME2
   Evidence: PMID 11768308, 2546816, 2832402

107. 3'-Nucleotidase (AMP), Lysosomal, EC 3.1.3.2
   H2O + 3-Adenosine Monophosphate → adenosine + Pi  (lysosome)
   Genes: ACP3 or ACP5 or ACP2 or ACP6

108. Peroxidase, EC 1.11.1.7
   H2O2 + urate ⇌ 2 H+ + urea + alloxan  (nucleus)
   Genes: MPO
   Evidence: PMID 10600166

109. 5-hydroxy-2-oxo-4-ureido-2,5-dihydro-1H-imidazole-5-carboxylate carboxy-lyase [(S)-allantoin-forming], EC 4.1.1.97
   H+ + 5-Hydroxy-2-oxo-4-ureido-2,5-dihydro-1H-imidazole-5-carboxylate → allantoin + CO2  (cytosol)
   Genes: URAD
   Evidence: PMID 16462750

Genes: ENTPD2, ENTPD1, ENTPD3, CANT1, ENTPD5, ENTPD8, ENTPD4, ENTPD6, GUCY1B1, GUCY1A1, GUCY2C, ADCY2, GUCY2F, ADCY7, ADCY4, GUCY2D, ADCY3, ADCY10, GUCY1A2, ADCY8, NPR2, ADCY9, ADCY1, NPR1, ADCY5, ADCY6, AK2, AK6, AK1, AK7, AK3, AK5, AK9, AK4, AK8, TAF9, ACP3, NT5C2, NT5C1A, NT5C3A, NT5C, NT5E, NT5C3B, RBAK, NT5C1B, NT5M, ADK, DCK, PDE4A, PDE8A, PDE6C, PDE4C, PDE10A, PDE8B, PDE4D, PDE1A, PDE1B, PDE11A, PDE6A, PDE6B, PDE5A, PDE6H, PDE3B, PDE1C, PDE9A, PDE7B, PDE3A, PDE4B, PDE6G, PDE2A, PDE7A, GUK1, ATIC, IMPDH1, IMPDH2, ADSS2, ADSS1, GMPS, AMPD2, AMPD1, AMPD3, APRT, ITPA, PKM, PKLR, PPAT, TNRC6B, ADSL, HPRT1, GMPR2, GMPR, ACADVL, ACOX3, ACADM, ACAD8, ACAD9, ADA2, ADA, HKDC1, HK1, HK2, HK3, GDA, XDH, PNP, DGUOK, RRM2B, TXN2, RRM1, RRM2, TXN, GART, PAICS, PFAS, UCK1, UCK2, UCKL1, ALLC, PRDX6, EPX, PXDN, LPO, NUDT5, ADPRM, NUDT9, NME3, NME4, NME7, NME6, NME1, NME2, ACP5, ACP2, ACP6, MPO, URAD

Subsystem: Purine metabolism